One subsystem of AGORA2 Yersinia enterocolitica subsp palearctica YE 150, a genome-scale metabolic model of Yersinia enterocolitica subsp palearctica YE 150, version 2.01: 4 reactions and 9 genes.

1. geranyl-diphosphate diphosphate-lyase [(3R)-linalool-forming]
   Geranyl diphosphate + H2O ⇌ (3R)-Linalool + Diphosphate  (cytosol)
   Genes: YE150_RS17910 or WP_005160079.1

2. geranial:NAD+ oxidoreductase
   H2O + NAD+ + trans-Citral ⇌ Geranic acid + 2 H+ + NADH  (cytosol)
   Genes: YE150_RS05605 or WP_005158505.1 or WP_005178403.1

3. 3-hydroxy-5-methylhex-4-enoyl-CoA:NAD+ oxidoreductase
   3-Hydroxy-5-methylhex-4-enoyl-CoA + NAD+ ⇌ 5-Methyl-3-oxo-4-hexenoyl-CoA + H+ + NADH  (cytosol)
   Genes: YE150_RS19375 or YE150_RS04195

4. 3-hydroxy-3-(4-methylpent-3-en-1-yl)glutaryl-CoA acetate-lyase
   3-Hydroxy-3-(4-methylpent-3-en-1-yl)glutaryl-CoA ⇌ 7-Methyl-3-oxo-6-octenoyl-CoA + Acetate  (cytosol)
   Genes: YE150_RS19815 or WP_005164889.1

Subsystem: Geraniol degradation